One subsystem of 2702.336 (emmamglass/bacterialvaginosis_interactions), a genome-scale metabolic model of Gardnerella vaginalis: 11 reactions and 7 genes.
The model file names no subsystems; reactions are grouped by the subsystem or pathway that their identifiers have in BiGG, VMH, KEGG or MetaCyc, so a group may be only a fragment of its pathway.
Identifiers like fmo:C4N19_01830 are KEGG genes, often of other species, which seem to stand in for this genome's matching genes.

- H2O + GTP → Formamidopyrimidine nucleoside triphosphate + H+ in the cytosol. Gtp 8,9-Hydrolase (EC 3.5.4.16), encoded by fmo:C4N19_01830.
- H2O + Formamidopyrimidine nucleoside triphosphate ⇌ Formate + 2,5-Diaminopyrimidine nucleoside triphosphate + H+ in the cytosol. Formamidopyrimidine Nucleoside Triphosphate Amidohydrolase (EC 3.5.4.16), encoded by fmo:C4N19_01830.
- 2,5-Diaminopyrimidine nucleoside triphosphate ⇌ 2,5-Diamino-6-(5'-triphosphoryl-3',4'-trihydroxy-2'-oxopentyl)- amino-4-oxopyrimidine in the cytosol. 2,5-Diaminopyrimidine Nucleoside Triphosphate Mutase (EC 3.5.4.16), encoded by fmo:C4N19_01830.
- 2,5-Diamino-6-(5'-triphosphoryl-3',4'-trihydroxy-2'-oxopentyl)- amino-4-oxopyrimidine → 7,8-Dihydroneopterin 3'-triphosphate + H2O in the cytosol. 2-Amino-4-Hydroxy-6-(Erythro-1,2,3-Trihydroxypropyl) Dihydropteridine Triphosphate Hydrolase (EC 3.5.4.16), encoded by fmo:C4N19_01830.
- Dihydroneopterin ⇌ Glycolaldehyde + 6-hydroxymethyl dihydropterin in the cytosol. Dihydroneopterin Aldolase (EC 4.1.2.25), encoded by gvg:HMPREF0421_20443.
- 6-hydroxymethyl dihydropterin + ATP ⇌ 2-Amino-4-hydroxy-6-hydroxymethyl-7-8-dihydropteridinediphosphate + AMP + 2 H+ in the cytosol. 2-amino-4-hydroxy-6-hydroxymethyldihydropteridine diphosphokinase (EC 2.7.6.3), encoded by gva:HMPREF0424_0664 or gvg:HMPREF0421_20443.
- ABEE + 2-Amino-4-hydroxy-6-hydroxymethyl-7-8-dihydropteridinediphosphate → Dihydropteroate + PPi in the cytosol. (2-amino-4-hydroxy-7,8-dihydropteridin-6-yl)methyl-diphosphate:4-aminobenzoate 2-amino-4-hydroxydihydropteridine-6-methenyltransferase (EC 2.5.1.15), encoded by gva:HMPREF0424_0665.
- ABEE + 6-hydroxymethyl dihydropterin ⇌ H2O + Dihydropteroate in the cytosol. 2-Amino-4-hydroxy-6-hydroxymethyl-7,8-dihydropteridine:4- (EC 2.5.1.15), encoded by gva:HMPREF0424_0665.
- ATP + L-Glutamate + Dihydropteroate → ADP + Phosphate + H+ + Dihydrofolate in the cytosol. 7,8-dihydrofolate synthetase (EC 6.3.2.12, 6.3.2.17), encoded by gva:HMPREF0424_0464.
- L-Glutamine + Chorismate ⇌ ADC + L-Glutamate in the cytosol. Aminodeoxychorismate Synthase (EC 2.6.1.85), encoded by roa:Pd630_LPD03332.
- H2O + GTP → 8-amino-2,12,12-trihydroxy-4,4a,5a,6,9,10,11,11a,12,12a-decahydro-[1,3,2]dioxaphosphinino[4',5':5,6]pyrano[3,2-g]pteridine 2-oxide + PPi + H+ in the cytosol. Molybdenum Cofactor Biosynthesis Protein 1 (EC 4.1.99.18), encoded by mtuh:I917_06110.

Subsystem: Folate biosynthesis